Selenoamino acid metabolism in an organism or community that the file does not name
Subsystem of 1362_or_mb1_mdr_rdr_dp_mb2_lib_bz_fix (JorgeAEP/JorgeEspejel_MasterThesis), a genome-scale metabolic model of an organism or community that the file does not name. It holds 6 reactions and 4 genes.
The model file names no subsystems; reactions are grouped by the subsystem or pathway that their identifiers have in BiGG, VMH, KEGG or MetaCyc, so a group may be only a fragment of its pathway.

- H2O + Se-Adenosylselenohomocysteine -> Adenosine + Selenohomocysteine in the cytosol. Se-Adenosylselenohomocysteine hydrolase (EC 3.3.1.1), encoded by EBJKAJ_00522. MetaNetX MNXR104302.
- H2O + Se-Adenosylselenohomocysteine <-> Adenosine + Selenohomocysteine in the cytosol. Se-Adenosylselenohomocysteine hydrolase (EC 3.3.1.1), no gene assigned. MetaNetX MNXR104302.
- ATP + H+ + Selenate -> Adenylylselenate + Diphosphate in the cytosol. Selenate adenylyltransferase (EC 2.7.7.4), encoded by EBJKAJ_00384 or (EBJKAJ_00383 and EBJKAJ_00384). MetaNetX MNXR104310.
- Adenylylselenate + ATP -> 3'-Phosphoadenylylselenate + ADP + H+ in the cytosol. Adenylyl-selenate kinase (EC 2.7.1.25), encoded by EBJKAJ_00383 and EBJKAJ_00384. MetaNetX MNXR95491.
- O-Acetyl-L-serine + Selenide -> Acetate + Selenocysteine in the cytosol. O3-Acetyl-L-serine acetate-lyase (adding hydrogen sulfide), cytosol (EC 2.5.1.47), no gene assigned. KEGG R03601; MetaNetX MNXR95414.
- NADPH + Selenocysteine -> L-Alanine + NADP+ + Selenide in the cytosol. Selenocysteine lyase (nadph), encoded by EBJKAJ_00369. MetaNetX MNXR104313.

Genes: EBJKAJ_00383, EBJKAJ_00384, EBJKAJ_00522, EBJKAJ_00369